Exchange and demand reactions in an organism or community that the file does not name
Subsystem of 1056_or_mb1_mdr_rdr_dp_mb2_lib_bz_fix (JorgeAEP/JorgeEspejel_MasterThesis), a genome-scale metabolic model of an organism or community that the file does not name. It holds 312 reactions.

Boundary reactions, extracellular space, both ways: 2,5-diketo-D-gluconate; 2-Aminoethylphosphonate; N 2 methyl 3 5 dinitrophenyl 4 methyl 3 5 dinitroaniline; 2-Oxobutanoate; 2-Phosphoglycolate; 3,4-Dihydroxybenzoate; 3,4-Dihydroxy-trans-cinnamate; N N bis 3 5 dinitrotolyl amine; 3 AMP; 3 CMP; 3 Hydroxy 4 acetylthiobutanoic acid; 3-Methylbutanoic acid; 3-Oxoadipate; 4-Hydroxybenzaldehyde; 4-Hydroxybenzoate; 4 Hydroxyphenylacetic acid C8H8O3; Trans 4 Hydroxy L proline; 4 Hydroxypentanoate; 4 Oxopentanoate; 5'-deoxyribose; 5-Methylthio-5-deoxy-D-ribulose 1-phosphate; L-alanine-L-glutamate; L-Cysteate; 3 Hydroxy 4Z decenic acid; 3 Hydroxy 6acetylthiohexanoic acid; 3 hydroxyheptanoic acid; 3 Hydroxyphenylbutanoic acid; 3 Hydroxy 10 phenyldecanoic acid; 3 Hydroxy 7 phenylheptanoic acid; 3 Hydroxy 9 phenylnonanoic acid; 3 Hydroxy 8 phenyloctanoic acid; 4-aminobenzoate-glutamate; D-Arabitol; Acetate; Acetoacetate; Acetaldehyde; N-Acetyl-D-glucosamine; N-Acetyl-D-mannosamine; N-Acetylneuraminate; Cis-Aconitate; R Acetoin; Acetamide; Adenine; Adenosine; Agmatine; Ala L asp L; Ala L glu L; D-Alanine; L-Alanine; D-Alanyl-D-alanine; L alaninylhistidine; L alaninylleucine; L alaninylthreonine; L alaninyltryptophan; Allantoin; N-Acetyl-D-glucosamine(anhydrous)N-Acetylmuramic acid; Ampicillin; L-Arabinose; Arbutin 6-phosphate; Arbutin; L-Arginine; L-Ascorbate; L-Asparagine; Arsenite; Arsenate; L-Aspartate; Beta alanylL alanine; Beta alanyl beta alanine; Beta alanylL glycine; Beta alanylL leucine; Beta Alaninamide; Butyrate (n-C4:0); Butanesulfonate; Butanesulfonate; Benzoate; Calcium; L-Carnosine; Cadmium; Cellobiose; Cys Gly; Choline; Choline sulfate; N,N'-diacetylchitobiose; Chloride; Chloramphenicol; CO2; Co2+; Creatine cytosol; L-Carnitine; Cytosine; Copper; Hydrogen cyanide; Cyanate; L-Cysteine; Cytidine; 2,3-dihydroxybenzoate; Decanoate (n-C10:0); Dextrin; Dihydroxyacetone; N,N-Dimethylglycine; Dimethyl sulfide; Dimethyl sulfoxide; Doxorubicin; Deoxyribose; 1-deoxy-D-xylulose; Enterochelin; Ethanolamine; Ethanesulfonate; Ethanesulfonate; Ethanol; Formaldehyde; Fe2+; Iron (Fe3+); Fe(III)dicitrate; 2-3-dihydroxybenzoylserine trimer-Fe-III; Fe(III)hydroxamate; Fe(III)hydoxamate, unloaded; Ferrypyoverdine P putida KT2440 specific; Fe-enterobactin; Ferulate; Folate; Formate; Formamide; D-Fructose; L-fuculose; Fumarate; Fusidic acid; Sn-Glycero-3-phosphocholine; Sn-Glycero-3-phospho-1-inositol; Glycerophosphoserine; Gallic acid; Beta D-Galactose; D-Galactose; D-Galactonate; D Galactarate; Galactitol; D-Galacturonate; D-Glucosamine; D-Glucose; Alpha D-glucose; D-Glucuronate; L-Glutamine; L-Glutamate; Gly asn L; Gly asp L; Glycine; Gly glu L; Gly pro L C7H12N2O3; D-Glyceraldehyde; Glycine betaine.

Boundary reactions, extracellular space, both ways: Glycerol 2-phosphate; Glycerol 3-phosphate; Glycerol; Glycolate; L glycinylglutamine; L glycinylglutamate; Glycylglycine; L Glycinylmethionine; Glycylphenylalanine; L glycinylserine; Guanosine; Oxidized glutathione; Reduced glutathione; Guanine; Hydrogen; H2O; Hydrogen sulfide; H+; Bicarbonate; Hexanesulfonate; L-Histidine; L histidinylglycine; L histidinylhistidine; L-Homoserine; Heptanoate; Hexanoate (n-C6:0); Hypoxanthine; Isocitrate; L-Isoleucine; Indole 3 acetate; Indole; Myo-Inositol; Inosine; Isethionic acid; Iron bound extracellular staphyloferrin A; Iron bound extracellular staphyloferrin B; Isethionate; Potassium; D-Lactate; L-Lactate; Lactose; D Leucine; L-Leucine; Leucylleucine; Linoleic acid (all cis C18:2) n-6; L-Lysine; M-Xylene; D-Malate; L-Malate; Maltose; Maltoheptaose; Maltohexaose; Maltotriose; D-Mannose; Melibiose; Methanol; Met L ala L C8H16N2O3S; D-Methionine; L-Methionine; L methionine R oxide; L Methionine S oxide; Magnesium; Manganese; D-Mannitol; Molybdate; Methanesulfonate; Sodium; Ammonium; Nickel; NMN; Nitrite; Nitrate; Nitric oxide; Nonanoate; Novobiocin; O2; Oxaloacetate; Octanoate (n-C8:0); D-Ornithine; Ornithine; Orotate; Oxalate; P-methyltoluene; Phenylacetic acid; Phenylacetaldehyde; Phenylethyl alcohol; Pentanesulfonate; L-Phenylalanine; 10 Phenyldecanoic acid; 7 Phenylheptanoic acid; 6 Phenylhexanoic acid; Protoheme; 9 Phenylnonanoic acid; 8 Phenyloctanoic acid; 5 phenylvaleric acid; Phosphate; Propionate (n-C3:0); 1-Propanol; L-Proline; L-Prolinylglycine; Proline-histidine-glutamine tripeptide; Pentanoate; Putrescine; Petroselaidic acid; Pyridoxine; Pyoverdine P putida specific; Pyruvate; D-Ribose; L-Rhamnose; N Ribosylnicotinamide; Sulfur; Salmochelin-S2-Fe-III; Salmochelin-S4; Salmochelin-S4-Fe-III; Salmochelin-SX; D-Sorbitol; Selenate; L-Serine; Serine-glutamine-glycine tripeptide; Siroheme; Shikimate; Selenite; Sulfite; Sulfate; Spermidine; L Sorbose; Staphyloferrin A; Staphyloferrin B; Succinate; Sucrose; Sulfoacetate; Sulfoacetate; D-tartrate; L-tartrate; Taurine; Thiocyanate; Tetrathionate; L-Threonine; Thymine; 2 4 6 Trinitrotoluene; Toluene; Alpha,alpha'-Trehalose 6-phosphate; Trehalose; L-Tryptophan; Thiosulfate; Trithionate; Tetracycline; D Tyrosine; L-Tyrosine; Uracil.

Boundary reactions, extracellular space, both ways: Urate; Urea; D Valine; L-Valine; D-Xylose; L-Xylulose; Zinc.

Boundary reactions, cytosol, leaves the system: 2-Octaprenyl-6-hydroxyphenol; P-Cresol; Heme O C49H56FeN4O5; Molybdate; (2R,4S)-2-methyl-2,3,3,4-tetrahydroxytetrahydrofuran.